Lactobacillus crispatus strain VMC2 (Tjmoutinho/Lactobacillus): Drug metabolism - cytochrome P450
Organism: Lactobacillus crispatus
3 reactions and 3 genes.
The model file names no subsystems; reactions are grouped by the subsystem or pathway that their identifiers have in BiGG, VMH, KEGG or MetaCyc, so a group may be only a fragment of its pathway.

- NAD + 4-Hydroxy-5-phenyltetrahydro-1,3-oxazin-2-one ⇌ NADH + H+ + 5-Phenyl-1,3-oxazinane-2,4-dione in the cytosol. 4-hydroxy-5-phenyltetrahydro-1,3-oxazin-2-one:NAD+ oxidoreductase (EC 1.1.1.1), encoded by 47770__SBML_DOT#SBML_DOT__peg_._2009 or 47770__SBML_DOT#SBML_DOT__peg_._988 or 47770__SBML_DOT#SBML_DOT__peg_._989.
- NADH + H+ + Aldophosphamide ⇌ NAD + Alcophosphamide in the cytosol. alcophosphamide:NAD+ oxidoreductase (EC 1.1.1.1), encoded by 47770__SBML_DOT#SBML_DOT__peg_._2009 or 47770__SBML_DOT#SBML_DOT__peg_._988 or 47770__SBML_DOT#SBML_DOT__peg_._989.
- NAD + 2-Phenyl-1,3-propanediol monocarbamate ⇌ NADH + H+ + 3-Carbamoyl-2-phenylpropionaldehyde in the cytosol. 2-phenyl-1,3-propanediol monocarbamate:NAD+ oxidoreductase (EC 1.1.1.1), encoded by 47770__SBML_DOT#SBML_DOT__peg_._2009 or 47770__SBML_DOT#SBML_DOT__peg_._988 or 47770__SBML_DOT#SBML_DOT__peg_._989.

Genes: 47770__SBML_DOT#SBML_DOT__peg_._2009, 47770__SBML_DOT#SBML_DOT__peg_._988, 47770__SBML_DOT#SBML_DOT__peg_._989